A KEGG organism pathway
Organism: Spirosoma montaniterrae (Prokaryotes > Bacteria > Bacteroidota > Spirosoma) (part 2 of 2)
Derived from the reference map by orthology, which does not show that the pathway is active here.

Further reactions:
- Acyl-carrier protein + Malonyl-CoA <=> Malonyl-[acyl-carrier protein]. Malonyl-CoA + Acyl-carrier protein <=> CoA + Malonyl-[acyl-carrier protein] (R01626, EC 2.3.1.39). Catalysed by [acyl-carrier-protein] S-malonyltransferase: AWR27_19295.
- Acetyl-CoA <=> Malonyl-CoA. ATP + Acetyl-CoA + HCO3- <=> ADP + Orthophosphate + Malonyl-CoA (R00742, EC 6.4.1.2). Catalysed by acetyl-CoA carboxylase, biotin carboxylase subunit: AWR27_22105; acetyl-CoA carboxylase carboxyl transferase subunit alpha: AWR27_08980; acetyl-CoA carboxylase carboxyl transferase subunit beta: AWR27_22485; acetyl-CoA carboxylase biotin carboxyl carrier protein: AWR27_22100.
- Acetaldehyde <=> Acetate. Acetaldehyde + NAD+ + H2O <=> Acetate + NADH + H+ (R00710, EC 1.2.1.3). Catalysed by aldehyde dehydrogenase (NAD+): AWR27_02860.
- Acetate <=> Acetyl-CoA. ATP + Acetate + CoA <=> AMP + Diphosphate + Acetyl-CoA (R00235, EC 6.2.1.1). Catalysed by acetyl-CoA synthetase: AWR27_06405.
- Propanoyl-CoA + Acetyl-CoA <=> 2-Methylacetoacetyl-CoA. Propanoyl-CoA + Acetyl-CoA <=> CoA + 2-Methylacetoacetyl-CoA (R00927, EC 2.3.1.16). Catalysed by acetyl-CoA acyltransferase: AWR27_18880.
- cis-beta-D-Glucosyl-2-hydroxycinnamate <=> cis-2-Hydroxycinnamate. cis-beta-D-Glucosyl-2-hydroxycinnamate + H2O <=> cis-2-Hydroxycinnamate + D-Glucose (R04998, EC 3.2.1.21). Catalysed by beta-glucosidase: AWR27_08175.
- Malonyl-CoA <=> Dodecanoyl-[acyl-carrier protein]. Malonyl-CoA + Acetyl-CoA <=> Dodecanoyl-[acyl-carrier protein] (R11671). Catalysed by 3-oxoacyl-[acyl-carrier protein] reductase: AWR27_09765, AWR27_10740, AWR27_11130, AWR27_14385; enoyl-[acyl-carrier protein] reductase I: AWR27_22615; [acyl-carrier-protein] S-malonyltransferase: AWR27_19295.
- L-Aspartate <=> Oxaloacetate. L-Aspartate + 2-Oxoglutarate <=> Oxaloacetate + L-Glutamate (R00355, EC 2.6.1.1). Catalysed by aspartate aminotransferase: AWR27_19345.
- Oxaloacetate <=> Phosphoenolpyruvate. ATP + Oxaloacetate <=> ADP + Phosphoenolpyruvate + CO2 (R00341, EC 4.1.1.49). Catalysed by phosphoenolpyruvate carboxykinase (ATP): AWR27_04790.
- Pyruvate <=> Phosphoenolpyruvate. ATP + Pyruvate <=> ADP + Phosphoenolpyruvate (R00200, EC 2.7.1.40). Catalysed by pyruvate kinase: AWR27_15385.
- Pyruvate <=> Acetyl-CoA. Pyruvate + CoA + NAD+ <=> Acetyl-CoA + CO2 + NADH + H+ (R00209, EC 1.2.1.104). Catalysed by pyruvate dehydrogenase E1 component subunit alpha: AWR27_20680; pyruvate dehydrogenase E1 component subunit beta: AWR27_20915; dihydrolipoyl dehydrogenase: AWR27_23475, AWR27_24485; pyruvate dehydrogenase E2 component (dihydrolipoyllysine-residue acetyltransferase): AWR27_08330.
- Sinapyl alcohol <=> Syringyl lignin (R03919, EC 1.11.1.21). Catalysed by catalase-peroxidase: AWR27_07470.
- Dopamine <=> 3,4-Dihydroxyphenylacetaldehyde. Dopamine + H2O + Oxygen <=> 3,4-Dihydroxyphenylacetaldehyde + Ammonia + Hydrogen peroxide (R04300, EC 1.4.3.4). Catalysed by monoamine oxidase: AWR27_18395, AWR27_20525.
- L-Tyrosine <=> 3-(4-Hydroxyphenyl)pyruvate. L-Tyrosine + 2-Oxoglutarate <=> 3-(4-Hydroxyphenyl)pyruvate + L-Glutamate (R00734, EC 2.6.1.1, 2.6.1.9). Catalysed by aspartate aminotransferase: AWR27_19345; histidinol-phosphate aminotransferase: AWR27_04490, AWR27_04670, AWR27_18390.
- Coniferyl alcohol <=> Guaiacyl lignin (R02596, EC 1.11.1.21). Catalysed by catalase-peroxidase: AWR27_07470.
- 4-Coumaryl alcohol <=> p-Hydroxyphenyl lignin (R04007, EC 1.11.1.21). Catalysed by catalase-peroxidase: AWR27_07470.
- all-trans-Neurosporene <=> beta-Zeacarotene (R04801, EC 5.5.1.19). Catalysed by lycopene beta-cyclase: AWR27_00375.
- Dimethylallyl diphosphate <=> tRNA containing 6-isopentenyladenosine. Dimethylallyl diphosphate + tRNA adenine <=> Diphosphate + tRNA containing 6-isopentenyladenosine (R01122, EC 2.5.1.75). Catalysed by tRNA dimethylallyltransferase: AWR27_14025.
- Dimethylallyl diphosphate <=> 1-Hydroxy-2-methyl-2-butenyl 4-diphosphate. Dimethylallyl diphosphate + 2 Oxidized ferredoxin + H2O <=> 1-Hydroxy-2-methyl-2-butenyl 4-diphosphate + 2 Reduced ferredoxin + 2 H+ (R08210, EC 1.17.7.4). Catalysed by 4-hydroxy-3-methylbut-2-en-1-yl diphosphate reductase: AWR27_23855.
- Phenazine-1-carboxylate <=> 1-Hydroxyphenazine. Phenazine-1-carboxylate + NADH + Oxygen + H+ <=> 1-Hydroxyphenazine + NAD+ + CO2 + H2O (R11578, EC 1.14.13.218). Catalysed by 5-methylphenazine-1-carboxylate 1-monooxygenase: AWR27_00625.
- L-Valine <=> 3-Methyl-2-oxobutanoic acid. L-Valine + Pyruvate <=> 3-Methyl-2-oxobutanoic acid + L-Alanine (R01215, EC 2.6.1.66). Catalysed by alanine-synthesizing transaminase: AWR27_09260.
- 2-Oxoglutarate <=> Succinyl-CoA. 2-Oxoglutarate + CoA + NAD+ <=> Succinyl-CoA + CO2 + NADH + H+ (R08549, EC 1.2.1.105). Catalysed by 2-oxoglutarate dehydrogenase E1 component: AWR27_17145; dihydrolipoyl dehydrogenase: AWR27_23475, AWR27_24485; 2-oxoglutarate dehydrogenase E2 component (dihydrolipoamide succinyltransferase): AWR27_05745, AWR27_17140.
- L-Glutamate <=> 2-Oxoglutarate. 2 L-Glutamate + NADP+ <=> L-Glutamine + 2-Oxoglutarate + NADPH + H+ (R00114, EC 1.4.1.13). Catalysed by glutamate synthase (NADPH) large chain: AWR27_08425; glutamate synthase (NADPH) small chain: gltD (AWR27_08445).
- L-Glutamate <=> L-Glutamyl 5-phosphate. ATP + L-Glutamate <=> ADP + L-Glutamyl 5-phosphate (R00239, EC 2.7.2.11). Catalysed by glutamate 5-kinase: AWR27_01095.
- N-Acetyl-L-glutamate <=> N-Acetyl-L-glutamate 5-phosphate. ATP + N-Acetyl-L-glutamate <=> ADP + N-Acetyl-L-glutamate 5-phosphate (R02649, EC 2.7.2.8). Catalysed by acetylglutamate kinase: AWR27_02960.
- Uroporphyrinogen I <=> Coproporphyrinogen I. Uroporphyrinogen I <=> Coproporphyrinogen I + 4 CO2 (R04972, EC 4.1.1.37). Catalysed by uroporphyrinogen decarboxylase: hemE.
- Coproporphyrinogen III <=> Coproporphyrin III. Coproporphyrinogen III + 3 Oxygen <=> Coproporphyrin III + 3 Hydrogen peroxide (R04178, EC 1.3.3.15). Catalysed by protoporphyrinogen/coproporphyrinogen III oxidase: AWR27_18450.
- Protoporphyrin <=> Magnesium protoporphyrin. ATP + Protoporphyrin + Magnesium cation + H2O <=> ADP + Orthophosphate + Magnesium protoporphyrin + 2 H+ (R03877, EC 6.6.1.1). Catalysed by magnesium chelatase subunit I: AWR27_11500.
- Heme <=> Heme O. Heme + H2O + trans,trans-Farnesyl diphosphate <=> Heme O + Diphosphate (R07411, EC 2.5.1.141). Catalysed by heme o synthase: AWR27_23975.
- Heme O <=> Heme A. Heme O + H2O + 2 Acceptor <=> Heme A + 2 Reduced acceptor (R07412, EC 1.17.99.9). Catalysed by heme a synthase: AWR27_23970.
- 3-Phospho-D-glycerate <=> 3-Phospho-D-glyceroyl phosphate. ATP + 3-Phospho-D-glycerate <=> ADP + 3-Phospho-D-glyceroyl phosphate (R01512, EC 2.7.2.3). Catalysed by phosphoglycerate kinase: pgk (AWR27_11270).
- 3-Phospho-D-glycerate <=> 3-Phosphonooxypyruvate. 3-Phospho-D-glycerate + NAD+ <=> 3-Phosphonooxypyruvate + NADH + H+ (R01513, EC 1.1.1.95). Catalysed by D-3-phosphoglycerate dehydrogenase / 2-oxoglutarate reductase: AWR27_11510, AWR27_14570.
- L-Serine <=> Pyruvate. L-Serine <=> Pyruvate + Ammonia (R00220, EC 4.3.1.17, 4.3.1.19). Catalysed by L-serine dehydratase: AWR27_09040; threonine dehydratase: AWR27_17200.
- O-Phospho-L-serine <=> 3-Phosphonooxypyruvate. O-Phospho-L-serine + 2-Oxoglutarate <=> 3-Phosphonooxypyruvate + L-Glutamate (R04173, EC 2.6.1.52). Catalysed by phosphoserine aminotransferase: AWR27_05025, AWR27_14575.
- L-Serine <=> L-Cysteine. L-Serine + Hydrogen sulfide <=> L-Cysteine + H2O (R00891, EC 4.2.1.22). Catalysed by cystathionine beta-synthase: AWR27_22310.
- L-Serine <=> L-Cystathionine. L-Serine + L-Homocysteine <=> L-Cystathionine + H2O (R01290, EC 4.2.1.22). Catalysed by cystathionine beta-synthase: AWR27_22310.
- L-Cystathionine <=> L-Cysteine. L-Cystathionine + H2O <=> L-Cysteine + Ammonia + 2-Oxobutanoate (R01001, EC 4.4.1.1). Catalysed by cystathionine gamma-lyase: AWR27_21875.
- 2-(2'-Methylthio)ethylmalic acid <=> 3-(2'-Methylthio)ethylmalic acid (R08620, EC 4.2.1.170). Catalysed by 3-isopropylmalate/(R)-2-methylmalate dehydratase large subunit: AWR27_23705.
- L-Homocysteine <=> L-Methionine. 5-Methyltetrahydropteroyltri-L-glutamate + L-Homocysteine <=> Tetrahydropteroyltri-L-glutamate + L-Methionine (R04405, EC 2.1.1.14). Catalysed by 5-methyltetrahydropteroyltriglutamate--homocysteine methyltransferase: AWR27_19160.
- D-Glycerate <=> 2-Phospho-D-glycerate. D-Glycerate + ATP <=> 2-Phospho-D-glycerate + ADP (R08572, EC 2.7.1.165). Catalysed by glycerate 2-kinase: AWR27_00495.
- 2-Phospho-D-glycerate <=> Phosphoenolpyruvate. 2-Phospho-D-glycerate <=> Phosphoenolpyruvate + H2O (R00658, EC 4.2.1.11). Catalysed by enolase 1/2/3: eno (AWR27_17120).
- 2-Phospho-D-glycerate <=> 3-Phospho-D-glycerate (R01518, EC 5.4.2.12). Catalysed by 2,3-bisphosphoglycerate-independent phosphoglycerate mutase: AWR27_17135.
- Ammonia <=> L-Glutamine. L-Glutamine + H2O <=> L-Glutamate + Ammonia (R00256, EC 3.5.1.2, 6.3.5.5). Catalysed by carbamoyl-phosphate synthase large subunit: AWR27_24430; carbamoyl-phosphate synthase small subunit: AWR27_23665; phosphoribosylformylglycinamidine synthase subunit PurQ / glutaminase: AWR27_16600.
- L-Proline <=> (S)-1-Pyrroline-5-carboxylate. L-Proline + NAD+ <=> (S)-1-Pyrroline-5-carboxylate + NADH + H+ (R01248, EC 1.5.1.2). Catalysed by pyrroline-5-carboxylate reductase: AWR27_19700.
- L-Proline <=> (S)-1-Pyrroline-5-carboxylate. L-Proline + NADP+ <=> (S)-1-Pyrroline-5-carboxylate + NADPH + H+ (R01251, EC 1.5.1.2). Catalysed by pyrroline-5-carboxylate reductase: AWR27_19700.
- L-Proline <=> (S)-1-Pyrroline-5-carboxylate. L-Proline + Quinone <=> (S)-1-Pyrroline-5-carboxylate + Hydroquinone (R01253, EC 1.5.5.2). Catalysed by proline dehydrogenase: AWR27_16440.
- ATP + Glycerol <=> ADP + sn-Glycerol 3-phosphate (R00847, EC 2.7.1.30). Catalysed by glycerol kinase: glpK (AWR27_19815).
- Links D-Glyceraldehyde and D-Glycerate. D-Glyceraldehyde + NAD+ + H2O <=> D-Glycerate + NADH + H+ (R01752, EC 1.2.1.3). Catalysed by aldehyde dehydrogenase (NAD+): AWR27_02860.
- CDP-diacylglycerol <=> Phosphatidylserine. CDP-diacylglycerol + L-Serine <=> CMP + Phosphatidylserine (R01800, EC 2.7.8.8). Catalysed by CDP-diacylglycerol---serine O-phosphatidyltransferase: AWR27_02170.
- Phosphatidylserine <=> Phosphatidylethanolamine. Phosphatidylserine <=> Phosphatidylethanolamine + CO2 (R02055, EC 4.1.1.65). Catalysed by phosphatidylserine decarboxylase: AWR27_21815.
- Phosphatidate <=> CDP-diacylglycerol. CTP + Phosphatidate <=> Diphosphate + CDP-diacylglycerol (R01799, EC 2.7.7.41). Catalysed by phosphatidate cytidylyltransferase: AWR27_07265.
- Phosphatidate <=> 1-Acyl-sn-glycerol 3-phosphate. Phosphatidate + CoA <=> 1-Acyl-sn-glycerol 3-phosphate + Acyl-CoA (R02241, EC 2.3.1.51). Catalysed by 1-acyl-sn-glycerol-3-phosphate acyltransferase: AWR27_11875, AWR27_18550.
- 1,2-Diacyl-sn-glycerol <=> Phosphatidate. ATP + 1,2-Diacyl-sn-glycerol <=> ADP + Phosphatidate (R02240, EC 2.7.1.107). Catalysed by diacylglycerol kinase (ATP): AWR27_14515.
- ADP <=> ATP. ATP + NDP <=> ADP + Nucleoside triphosphate (R00331, EC 2.7.4.6). Catalysed by nucleoside-diphosphate kinase: AWR27_22730.
- L-Ornithine <=> L-Glutamate 5-semialdehyde. L-Ornithine + 2-Oxoglutarate <=> L-Glutamate 5-semialdehyde + L-Glutamate (R00667, EC 2.6.1.13). Catalysed by ornithine--oxo-acid transaminase: rocD (AWR27_19400).
- L-Glutamate 5-semialdehyde <=> L-Glutamyl 5-phosphate. L-Glutamate 5-semialdehyde + Orthophosphate + NADP+ <=> L-Glutamyl 5-phosphate + NADPH + H+ (R03313, EC 1.2.1.41). Catalysed by glutamate-5-semialdehyde dehydrogenase: AWR27_01080.
- N-Acetyl-L-glutamate 5-semialdehyde <=> N-Acetyl-L-glutamate 5-phosphate. N-Acetyl-L-glutamate 5-semialdehyde + Orthophosphate + NADP+ <=> N-Acetyl-L-glutamate 5-phosphate + NADPH + H+ (R03443, EC 1.2.1.38). Catalysed by N-acetyl-gamma-glutamyl-phosphate reductase: AWR27_14355.
- S-Adenosylmethioninamine + Putrescine <=> Spermidine. S-Adenosylmethioninamine + Putrescine <=> 5'-Methylthioadenosine + Spermidine (R01920, EC 2.5.1.16). Catalysed by spermidine synthase: AWR27_05280.
- sn-Glycerol 3-phosphate <=> Glycerone phosphate. sn-Glycerol 3-phosphate + NAD+ <=> Glycerone phosphate + NADH + H+ (R00842, EC 1.1.1.94). Catalysed by glycerol-3-phosphate dehydrogenase (NAD(P)+): AWR27_13930.
- sn-Glycerol 3-phosphate <=> Glycerone phosphate. sn-Glycerol 3-phosphate + NADP+ <=> Glycerone phosphate + NADPH + H+ (R00844, EC 1.1.1.94). Catalysed by glycerol-3-phosphate dehydrogenase (NAD(P)+): AWR27_13930.
- sn-Glycerol 3-phosphate <=> Glycerone phosphate. sn-Glycerol 3-phosphate + FAD <=> Glycerone phosphate + FADH2 (R00848, EC 1.1.5.3). Catalysed by glycerol-3-phosphate dehydrogenase: AWR27_23165.
- sn-Glycerol 3-phosphate <=> 1-Acyl-sn-glycerol 3-phosphate. Acyl phosphate + sn-Glycerol 3-phosphate <=> 1-Acyl-sn-glycerol 3-phosphate + Orthophosphate (R12241, EC 2.3.1.275). Catalysed by acyl phosphate:glycerol-3-phosphate acyltransferase: AWR27_19725.
- D-Ribulose 5-phosphate <=> D-Xylulose 5-phosphate (R01529, EC 5.1.3.1). Catalysed by ribulose-phosphate 3-epimerase: AWR27_12845.
- 2-Polyprenyl-6-methoxy-1,4-benzoquinone <=> 2-Polyprenyl-3-methyl-6-methoxy-1,4-benzoquinone. 2-Polyprenyl-6-methoxy-1,4-benzoquinone + S-Adenosyl-L-methionine <=> 2-Polyprenyl-3-methyl-6-methoxy-1,4-benzoquinone + S-Adenosyl-L-homocysteine (R08774). Catalysed by demethylmenaquinone methyltransferase / 2-methoxy-6-polyprenyl-1,4-benzoquinol methylase: AWR27_00815.
- D-Fructose 6-phosphate <=> D-Fructose 1,6-bisphosphate. ATP + D-Fructose 6-phosphate <=> ADP + D-Fructose 1,6-bisphosphate (R00756, EC 2.7.1.11). Catalysed by 6-phosphofructokinase 1: AWR27_16360.
- D-Fructose 1,6-bisphosphate <=> Glycerone phosphate + D-Glyceraldehyde 3-phosphate (R01068, EC 4.1.2.13). Catalysed by fructose-bisphosphate aldolase, class II: AWR27_12675.
- D-Glyceraldehyde 3-phosphate <=> Glycerone phosphate (R01015, EC 5.3.1.1). Catalysed by triosephosphate isomerase (TIM): AWR27_20875.
- D-Glyceraldehyde 3-phosphate <=> 3-Phospho-D-glyceroyl phosphate. D-Glyceraldehyde 3-phosphate + Orthophosphate + NAD+ <=> 3-Phospho-D-glyceroyl phosphate + NADH + H+ (R01061, EC 1.2.1.12). Catalysed by glyceraldehyde 3-phosphate dehydrogenase (phosphorylating): AWR27_07750.
- D-Glyceraldehyde 3-phosphate + D-Fructose 6-phosphate <=> D-Erythrose 4-phosphate + D-Xylulose 5-phosphate. D-Fructose 6-phosphate + D-Glyceraldehyde 3-phosphate <=> D-Erythrose 4-phosphate + D-Xylulose 5-phosphate (R01067, EC 2.2.1.1). Catalysed by transketolase: AWR27_00590, AWR27_06680, AWR27_06695, AWR27_12865, AWR27_12875.
- D-Glyceraldehyde 3-phosphate + Sedoheptulose 7-phosphate <=> D-Xylulose 5-phosphate + D-Ribose 5-phosphate. Sedoheptulose 7-phosphate + D-Glyceraldehyde 3-phosphate <=> D-Ribose 5-phosphate + D-Xylulose 5-phosphate (R01641, EC 2.2.1.1). Catalysed by transketolase: AWR27_00590, AWR27_06680, AWR27_06695, AWR27_12865, AWR27_12875.
- D-Ribose 5-phosphate <=> 5-Phospho-alpha-D-ribose 1-diphosphate. ATP + D-Ribose 5-phosphate <=> AMP + 5-Phospho-alpha-D-ribose 1-diphosphate (R01049, EC 2.7.6.1). Catalysed by ribose-phosphate pyrophosphokinase: AWR27_08300.
- D-Ribose 5-phosphate <=> D-Ribulose 5-phosphate (R01056, EC 5.3.1.6). Catalysed by ribose 5-phosphate isomerase B: AWR27_07420.
- D-Glyceraldehyde 3-phosphate + Sedoheptulose 7-phosphate <=> D-Erythrose 4-phosphate + D-Fructose 6-phosphate. Sedoheptulose 7-phosphate + D-Glyceraldehyde 3-phosphate <=> D-Erythrose 4-phosphate + D-Fructose 6-phosphate (R08575, EC 2.2.1.2). Catalysed by transaldolase: AWR27_02105.
- D-Fructose 6-phosphate <=> D-Fructose 1,6-bisphosphate. D-Fructose 1,6-bisphosphate + H2O <=> D-Fructose 6-phosphate + Orthophosphate (R00762, EC 3.1.3.11). Catalysed by fructose-1,6-bisphosphatase I: AWR27_04785.
- 2-Oxoadipate <=> Glutaryl-CoA. 2-Oxoadipate + CoA + NAD+ <=> Glutaryl-CoA + CO2 + NADH + H+ (R01933, EC 1.2.1.-). Catalysed by dihydrolipoyl dehydrogenase: AWR27_23475, AWR27_24485; 2-oxoglutarate dehydrogenase E2 component (dihydrolipoamide succinyltransferase): AWR27_05745, AWR27_17140.
- Glutaryl-CoA <=> Crotonoyl-CoA. Glutaryl-CoA + Electron-transferring flavoprotein <=> Crotonoyl-CoA + Reduced electron-transferring flavoprotein + CO2 (R02488, EC 1.3.8.6). Catalysed by glutaryl-CoA dehydrogenase: AWR27_07610.
- Deacetylcephalosporin C <=> Cephalosporin C. Cephalosporin C + H2O <=> Deacetylcephalosporin C + Acetate (R03062, EC 3.1.1.41). Catalysed by cephalosporin-C deacetylase: AWR27_08975.
- Indole <=> L-Tryptophan. L-Serine + Indole <=> L-Tryptophan + H2O (R00674, EC 4.2.1.20). Catalysed by tryptophan synthase alpha chain: AWR27_20510; tryptophan synthase beta chain: AWR27_20505; tryptophan synthase beta chain: AWR27_10540.
- L-Arginine <=> L-Citrulline. L-Arginine + H2O <=> L-Citrulline + Ammonia (R00552, EC 3.5.3.6). Catalysed by arginine deiminase: AWR27_00180.
- L-Arginine <=> Agmatine. L-Arginine <=> Agmatine + CO2 (R00566, EC 4.1.1.19). Catalysed by arginine decarboxylase: AWR27_20310.
- Agmatine <=> N-Carbamoylputrescine. Agmatine + H2O <=> N-Carbamoylputrescine + Ammonia (R01416, EC 3.5.3.12). Catalysed by agmatine deiminase: AWR27_06620.
- Agmatine <=> N1-[(S)-3-amino-3-carboxypropyl]agmatine. N1-[(S)-3-amino-3-carboxypropyl]agmatine + NADP+ + H2O <=> Agmatine + L-Aspartate 4-semialdehyde + NADPH + H+ (R13291, EC 1.5.1.55). Catalysed by carboxyaminopropylagmatine dehydrogenase: AWR27_03540.
- N1-[(S)-3-amino-3-carboxypropyl]agmatine <=> N1-(3-Aminopropyl)agmatine. N1-[(S)-3-amino-3-carboxypropyl]agmatine <=> N1-(3-Aminopropyl)agmatine + CO2 (R13284, EC 4.1.1.127). Catalysed by carboxyaminopropylagmatine decarboxylase: AWR27_03515.
- Propanoyl-CoA <=> (S)-Methylmalonyl-CoA. ATP + Propanoyl-CoA + HCO3- <=> ADP + Orthophosphate + (S)-Methylmalonyl-CoA (R01859, EC 6.4.1.3). Catalysed by propionyl-CoA carboxylase beta subunit: AWR27_08885.
- Prephenate <=> 3-(4-Hydroxyphenyl)pyruvate. Prephenate + NAD+ <=> 3-(4-Hydroxyphenyl)pyruvate + CO2 + NADH + H+ (R01728, EC 1.3.1.12). Catalysed by prephenate dehydrogenase: AWR27_24310.
- Isocitrate <=> Oxalosuccinate. Isocitrate + NADP+ <=> Oxalosuccinate + NADPH + H+ (R01899, EC 1.1.1.42). Catalysed by isocitrate dehydrogenase: AWR27_09490, AWR27_13450.
- Oxalosuccinate <=> 2-Oxoglutarate. Oxalosuccinate <=> 2-Oxoglutarate + CO2 (R00268, EC 1.1.1.42). Catalysed by isocitrate dehydrogenase: AWR27_09490, AWR27_13450.
- (S)-Malate <=> Oxaloacetate. (S)-Malate + Quinone <=> Oxaloacetate + Hydroquinone (R00361, EC 1.1.5.4). Catalysed by malate dehydrogenase (quinone): AWR27_04185.
- (S)-Malate <=> Fumarate. (S)-Malate <=> Fumarate + H2O (R01082, EC 4.2.1.2). Catalysed by fumarate hydratase, class II: fumC (AWR27_04160).
- D-Glucose 1-phosphate <=> ADP-glucose. ADP-glucose + H2O <=> AMP + D-Glucose 1-phosphate (R00951, EC 3.6.1.21). Catalysed by ADP-sugar diphosphatase: AWR27_24440.
- D-Glucose 1-phosphate <=> alpha-D-Glucose 6-phosphate (R00959, EC 5.4.2.2). Catalysed by phosphoglucomutase: AWR27_09595.
- beta-D-Glucose 6-phosphate <=> D-Glucono-1,5-lactone 6-phosphate. beta-D-Glucose 6-phosphate + NADP+ <=> D-Glucono-1,5-lactone 6-phosphate + NADPH + H+ (R02736, EC 1.1.1.363, 1.1.1.49). Catalysed by glucose-6-phosphate 1-dehydrogenase: AWR27_07425.
- D-Glucono-1,5-lactone 6-phosphate <=> 6-Phospho-D-gluconate. D-Glucono-1,5-lactone 6-phosphate + H2O <=> 6-Phospho-D-gluconate (R02035, EC 3.1.1.31). Catalysed by 6-phosphogluconolactonase: AWR27_07430.
- 6-Phospho-D-gluconate <=> D-Ribulose 5-phosphate. 6-Phospho-D-gluconate + NADP+ <=> D-Ribulose 5-phosphate + CO2 + NADPH + H+ (R01528, EC 1.1.1.44). Catalysed by 6-phosphogluconate dehydrogenase: AWR27_24730.
- 6-Phospho-D-gluconate <=> D-Ribulose 5-phosphate. 6-Phospho-D-gluconate + NAD+ <=> D-Ribulose 5-phosphate + CO2 + NADH + H+ (R10221, EC 1.1.1.343). Catalysed by 6-phosphogluconate dehydrogenase: AWR27_24730.
- beta-D-Glucose 6-phosphate <=> D-Glucono-1,5-lactone 6-phosphate. beta-D-Glucose 6-phosphate + NAD+ <=> D-Glucono-1,5-lactone 6-phosphate + NADH + H+ (R10907, EC 1.1.1.363). Catalysed by glucose-6-phosphate 1-dehydrogenase: AWR27_07425.
- D-Glucose 1-phosphate <=> D-Glucose 6-phosphate (R08639, EC 5.4.2.2). Catalysed by phosphoglucomutase: AWR27_09595.
- D-Glucose 6-phosphate <=> D-Glucose. ATP + D-Glucose <=> ADP + D-Glucose 6-phosphate (R00299, EC 2.7.1.2). Catalysed by glucokinase: AWR27_10095, AWR27_19120, AWR27_19190.
- D-Glucono-1,5-lactone <=> D-Gluconic acid. D-Glucono-1,5-lactone + H2O <=> D-Gluconic acid (R01519, EC 3.1.1.17). Catalysed by gluconolactonase: AWR27_00570, AWR27_21810.
- D-Gluconic acid <=> 6-Phospho-D-gluconate. ATP + D-Gluconic acid <=> ADP + 6-Phospho-D-gluconate (R01737, EC 2.7.1.12). Catalysed by gluconokinase: AWR27_01295.
- D-Glucose <=> D-Glucono-1,5-lactone. D-Glucose + Ubiquinone <=> D-Glucono-1,5-lactone + Ubiquinol (R06620, EC 1.1.5.2). Catalysed by quinoprotein glucose dehydrogenase: AWR27_03165, AWR27_06570, AWR27_09360, AWR27_11205.
- 1D-myo-Inositol 3-phosphate <=> myo-Inositol. 1D-myo-Inositol 3-phosphate + H2O <=> myo-Inositol + Orthophosphate (R01187, EC 3.1.3.25). Catalysed by myo-inositol-1(or 4)-monophosphatase: AWR27_06755.
- myo-Inositol <=> 2,4,6/3,5-Pentahydroxycyclohexanone. myo-Inositol + NAD+ <=> 2,4,6/3,5-Pentahydroxycyclohexanone + NADH + H+ (R01183, EC 1.1.1.18). Catalysed by myo-inositol 2-dehydrogenase / D-chiro-inositol 1-dehydrogenase: AWR27_19230.
- Starch <=> D-Glucose 1-phosphate. Starch + Orthophosphate <=> Amylose + D-Glucose 1-phosphate (R02111, EC 2.4.1.1). Catalysed by glycogen phosphorylase: AWR27_04175; 4-alpha-glucanotransferase: AWR27_18970.
- Starch <=> Maltose + Dextrin. Starch <=> Dextrin + Maltose (R02112, EC 3.2.1.1). Catalysed by alpha-amylase: AWR27_11365; maltose alpha-D-glucosyltransferase / alpha-amylase: AWR27_03410.
- Maltodextrin <=> Maltose. Maltodextrin + H2O <=> Maltose (R11262, EC 3.2.1.1). Catalysed by alpha-amylase: AWR27_11365; maltose alpha-D-glucosyltransferase / alpha-amylase: AWR27_03410.
- alpha,alpha-Trehalose <=> D-Glucose. alpha,alpha-Trehalose + H2O <=> 2 D-Glucose (R00010, EC 3.2.1.28). Catalysed by alpha,alpha-trehalase: AWR27_23180.
- L-Homoserine <=> O-Succinyl-L-homoserine. Succinyl-CoA + L-Homoserine <=> CoA + O-Succinyl-L-homoserine (R01777, EC 2.3.1.46). Catalysed by homoserine O-acetyltransferase/O-succinyltransferase: AWR27_01925.
- O-Succinyl-L-homoserine <=> Succinate + L-Cystathionine. O-Succinyl-L-homoserine + L-Cysteine <=> L-Cystathionine + Succinate (R03260, EC 2.5.1.48). Catalysed by cystathionine gamma-synthase: AWR27_10570.
- Succinate <=> Succinyl-CoA. ATP + Succinate + CoA <=> ADP + Orthophosphate + Succinyl-CoA (R00405, EC 6.2.1.5). Catalysed by succinyl-CoA synthetase alpha subunit: AWR27_00450; succinyl-CoA synthetase beta subunit: sucC (AWR27_08790).
- Succinate <=> Fumarate. Quinone + Succinate <=> Hydroquinone + Fumarate (R02164, EC 1.3.5.1). Catalysed by succinate dehydrogenase flavoprotein subunit: sdhA (AWR27_19305); succinate dehydrogenase iron-sulfur subunit: AWR27_19310; succinate dehydrogenase cytochrome b subunit: AWR27_19300.
- L-Threonine <=> Glycine. L-Threonine <=> Glycine + Acetaldehyde (R00751, EC 4.1.2.48). Catalysed by threonine aldolase: AWR27_05305.
- L-Threonine <=> 2-Oxobutanoate. L-Threonine <=> 2-Oxobutanoate + Ammonia (R00996, EC 4.3.1.19). Catalysed by threonine dehydratase: AWR27_17200.
- Links Echinenone and 3'-Hydroxyechinenone. Echinenone + 2 Reduced ferredoxin + H+ + Oxygen <=> 3'-Hydroxyechinenone + 2 Oxidized ferredoxin + H2O (R07561, EC 1.14.15.24). Catalysed by beta-carotene 3-hydroxylase: AWR27_22580.
- Links 3'-Hydroxyechinenone and Adonixanthin. 3'-Hydroxyechinenone + 2 Reduced ferredoxin + H+ + Oxygen <=> Adonixanthin + 2 Oxidized ferredoxin + H2O (R07569, EC 1.14.15.24). Catalysed by beta-carotene 3-hydroxylase: AWR27_22580.
- Echinenone <=> 3-Hydroxyechinenone. Echinenone + 2 Reduced ferredoxin + H+ + Oxygen <=> 3-Hydroxyechinenone + 2 Oxidized ferredoxin + H2O (R07562, EC 1.14.15.24). Catalysed by beta-carotene 3-hydroxylase: AWR27_22580.
- 3-Hydroxyechinenone <=> Adonixanthin. 3-Hydroxyechinenone + 2 Reduced ferredoxin + H+ + Oxygen <=> Adonixanthin + 2 Oxidized ferredoxin + H2O (R07570, EC 1.14.15.24). Catalysed by beta-carotene 3-hydroxylase: AWR27_22580.
- Penicillin <=> 6-Aminopenicillanate. Penicillin + H2O <=> Carboxylate + 6-Aminopenicillanate (R02170, EC 3.5.1.11). Catalysed by penicillin G amidase: AWR27_23895.
- Penicillin <=> Penicilloic acid. Penicillin + H2O <=> Penicilloic acid (R06363, EC 3.5.2.6). Catalysed by beta-lactamase class A: AWR27_11525.
- Fe-coproporphyrin III <=> Coproporphyrin III. Fe-coproporphyrin III + 2 H+ <=> Coproporphyrin III + Fe2+ (R11329, EC 4.99.1.9). Catalysed by protoporphyrin/coproporphyrin ferrochelatase: AWR27_13080.
- Aminofructose 6-phosphate <=> Iminoerythrose 4-phosphate. Aminofructose 6-phosphate + D-Ribose 5-phosphate <=> Iminoerythrose 4-phosphate + Sedoheptulose 7-phosphate (R06590, EC 2.2.1.1). Catalysed by transketolase: AWR27_00590, AWR27_06680, AWR27_06695, AWR27_12865, AWR27_12875.
- 4,4'-Diaponeurosporene <=> 4,4'-Diaponeurosporenic acid. 4,4'-Diaponeurosporene + 3 Reduced acceptor + 3 Oxygen <=> 4,4'-Diaponeurosporenic acid + 3 Acceptor + 4 H2O (R07654). Catalysed by diapolycopene oxygenase: AWR27_12515.
- 4,4'-Diapolycopene <=> 4,4'-Diapolycopenedial. 4,4'-Diapolycopene + 4 Reduced acceptor + 4 Oxygen <=> 4,4'-Diapolycopenedial + 4 Acceptor + 6 H2O (R09671, EC 1.14.99.44). Catalysed by diapolycopene oxygenase: AWR27_12515.
- AMP <=> ADP. ATP + AMP <=> 2 ADP (R00127, EC 2.7.4.3). Catalysed by adenylate kinase: AWR27_18800.
- IMP <=> 1-(5'-Phosphoribosyl)-5-formamido-4-imidazolecarboxamide. IMP + H2O <=> 1-(5'-Phosphoribosyl)-5-formamido-4-imidazolecarboxamide (R01127, EC 3.5.4.10). Catalysed by phosphoribosylaminoimidazolecarboxamide formyltransferase / IMP cyclohydrolase: AWR27_18545.
- IMP <=> Xanthosine 5'-phosphate. IMP + NAD+ + H2O <=> Xanthosine 5'-phosphate + NADH + H+ (R01130, EC 1.1.1.205). Catalysed by IMP dehydrogenase: AWR27_03135.
- Xanthosine 5'-phosphate <=> Xanthine. Xanthosine 5'-phosphate + Diphosphate <=> Xanthine + 5-Phospho-alpha-D-ribose 1-diphosphate (R02142, EC 2.4.2.8). Catalysed by hypoxanthine phosphoribosyltransferase: AWR27_23830.
- Xanthosine 5'-phosphate <=> Xanthosine. Xanthosine 5'-phosphate + H2O <=> Xanthosine + Orthophosphate (R02719, EC 3.1.3.5). Catalysed by 5'-nucleotidase: AWR27_05000, AWR27_16595; 5'/3'-nucleotidase: AWR27_05590.
- L-Asparagine <=> L-Aspartate. L-Asparagine + H2O <=> L-Aspartate + Ammonia (R00485, EC 3.5.1.1). Catalysed by L-asparaginase: AWR27_06895; L-asparaginase / beta-aspartyl-peptidase: AWR27_22595.
- Sulfate <=> Adenylyl sulfate. ATP + Sulfate <=> Diphosphate + Adenylyl sulfate (R00529, EC 2.7.7.4). Catalysed by sulfate adenylyltransferase subunit 1: AWR27_05195; sulfate adenylyltransferase subunit 2: AWR27_05200.
- L-Asparagine <=> L-Aspartate. ATP + L-Aspartate + L-Glutamine + H2O <=> AMP + Diphosphate + L-Asparagine + L-Glutamate (R00578, EC 6.3.5.4). Catalysed by asparagine synthase (glutamine-hydrolysing): AWR27_02075.
- N-Acetylornithine <=> L-Ornithine. N-Acetylornithine + H2O <=> Acetate + L-Ornithine (R00669, EC 3.5.1.16). Catalysed by acetylornithine deacetylase: AWR27_03160.
- 5-Phosphoribosylamine <=> 5-Phospho-alpha-D-ribose 1-diphosphate. 5-Phosphoribosylamine + Diphosphate + L-Glutamate <=> L-Glutamine + 5-Phospho-alpha-D-ribose 1-diphosphate + H2O (R01072, EC 2.4.2.14). Catalysed by amidophosphoribosyltransferase: AWR27_22755.
- Butanoyl-CoA <=> Crotonoyl-CoA. Butanoyl-CoA + FAD <=> FADH2 + Crotonoyl-CoA (R01175, EC 1.3.8.7). Catalysed by acyl-CoA dehydrogenase: AWR27_08680.
- alpha-D-Glucose <=> beta-D-Glucose (R01602, EC 5.1.3.3). Catalysed by aldose 1-epimerase: AWR27_02030, AWR27_03030, AWR27_11665.
- beta-D-Glucose <=> beta-D-Glucose 6-phosphate. ATP + beta-D-Glucose <=> ADP + beta-D-Glucose 6-phosphate (R01600, EC 2.7.1.2). Catalysed by glucokinase: AWR27_10095, AWR27_19120, AWR27_19190.
- alpha-D-Glucose <=> alpha-D-Glucose 6-phosphate. ATP + alpha-D-Glucose <=> ADP + alpha-D-Glucose 6-phosphate (R01786, EC 2.7.1.2). Catalysed by glucokinase: AWR27_10095, AWR27_19120, AWR27_19190.
- (S)-3-Hydroxybutanoyl-CoA <=> Acetoacetyl-CoA. (S)-3-Hydroxybutanoyl-CoA + NAD+ <=> Acetoacetyl-CoA + NADH + H+ (R01975, EC 1.1.1.35). Catalysed by 3-hydroxyacyl-CoA dehydrogenase / enoyl-CoA hydratase / 3-hydroxybutyryl-CoA epimerase: AWR27_18415.
- N-Acetylornithine <=> N-Acetyl-L-glutamate 5-semialdehyde. N-Acetylornithine + 2-Oxoglutarate <=> N-Acetyl-L-glutamate 5-semialdehyde + L-Glutamate (R02283, EC 2.6.1.11). Catalysed by acetylornithine/N-succinyldiaminopimelate aminotransferase: AWR27_02945.
- Prunasin <=> Mandelonitrile. Prunasin + H2O <=> Mandelonitrile + D-Glucose (R02558, EC 3.2.1.21). Catalysed by beta-glucosidase: AWR27_08175.
- (R,R)-Butane-2,3-diol <=> (R)-Acetoin. (R,R)-Butane-2,3-diol + NAD+ <=> (R)-Acetoin + NADH + H+ (R02946, EC 1.1.1.4). Catalysed by (R,R)-butanediol dehydrogenase / meso-butanediol dehydrogenase / diacetyl reductase: AWR27_16140.
- Prunasin <=> Amygdalin. Prunasin + D-Glucose <=> Amygdalin + H2O (R02985, EC 3.2.1.21). Catalysed by beta-glucosidase: AWR27_08175.
- (S)-3-Hydroxybutanoyl-CoA <=> Crotonoyl-CoA. (S)-3-Hydroxybutanoyl-CoA <=> Crotonoyl-CoA + H2O (R03026, EC 4.2.1.17). Catalysed by 3-hydroxyacyl-CoA dehydrogenase / enoyl-CoA hydratase / 3-hydroxybutyryl-CoA epimerase: AWR27_18415.
- (S)-2-Methylbutanoyl-CoA <=> 2-Methylbut-2-enoyl-CoA. (S)-2-Methylbutanoyl-CoA + Acceptor <=> 2-Methylbut-2-enoyl-CoA + Reduced acceptor (R03172, EC 1.3.8.7). Catalysed by acyl-CoA dehydrogenase: AWR27_08680.
- 5-Phosphoribosylamine <=> 5'-Phosphoribosylglycinamide. ATP + 5-Phosphoribosylamine + Glycine <=> ADP + Orthophosphate + 5'-Phosphoribosylglycinamide (R04144, EC 6.3.4.13). Catalysed by phosphoribosylamine---glycine ligase: AWR27_21215.
- 5'-Phosphoribosylglycinamide <=> 5'-Phosphoribosyl-N-formylglycinamide. 10-Formyltetrahydrofolate + 5'-Phosphoribosylglycinamide <=> Tetrahydrofolate + 5'-Phosphoribosyl-N-formylglycinamide (R04325, EC 2.1.2.2). Catalysed by phosphoribosylglycinamide formyltransferase 1: AWR27_18490.
- 5'-Phosphoribosyl-N-formylglycinamide <=> 2-(Formamido)-N1-(5'-phosphoribosyl)acetamidine. ATP + 5'-Phosphoribosyl-N-formylglycinamide + L-Glutamine + H2O <=> ADP + Orthophosphate + 2-(Formamido)-N1-(5'-phosphoribosyl)acetamidine + L-Glutamate (R04463, EC 6.3.5.3). Catalysed by phosphoribosylformylglycinamidine synthase subunit PurS: AWR27_02165; phosphoribosylformylglycinamidine synthase subunit PurQ / glutaminase: AWR27_16600; phosphoribosylformylglycinamidine synthase subunit PurL: AWR27_06745.
- 2-(Formamido)-N1-(5'-phosphoribosyl)acetamidine <=> Aminoimidazole ribotide. ATP + 2-(Formamido)-N1-(5'-phosphoribosyl)acetamidine <=> ADP + Orthophosphate + Aminoimidazole ribotide (R04208, EC 6.3.3.1). Catalysed by phosphoribosylformylglycinamidine cyclo-ligase: AWR27_21580.
- Aminoimidazole ribotide <=> 5-Carboxyamino-1-(5-phospho-D-ribosyl)imidazole. ATP + Aminoimidazole ribotide + HCO3- <=> ADP + Orthophosphate + 5-Carboxyamino-1-(5-phospho-D-ribosyl)imidazole (R07404, EC 6.3.4.18). Catalysed by 5-(carboxyamino)imidazole ribonucleotide synthase: AWR27_13965.
- 5-Carboxyamino-1-(5-phospho-D-ribosyl)imidazole <=> 1-(5-Phospho-D-ribosyl)-5-amino-4-imidazolecarboxylate (R07405, EC 5.4.99.18). Catalysed by 5-(carboxyamino)imidazole ribonucleotide mutase: AWR27_21520.
- 1-(5-Phospho-D-ribosyl)-5-amino-4-imidazolecarboxylate <=> 1-(5'-Phosphoribosyl)-5-amino-4-(N-succinocarboxamide)-imidazole. ATP + 1-(5-Phospho-D-ribosyl)-5-amino-4-imidazolecarboxylate + L-Aspartate <=> ADP + Orthophosphate + 1-(5'-Phosphoribosyl)-5-amino-4-(N-succinocarboxamide)-imidazole (R04591, EC 6.3.2.6). Catalysed by phosphoribosylaminoimidazole-succinocarboxamide synthase: AWR27_04235.
- 1-(5'-Phosphoribosyl)-5-amino-4-(N-succinocarboxamide)-imidazole <=> 1-(5'-Phosphoribosyl)-5-amino-4-imidazolecarboxamide. 1-(5'-Phosphoribosyl)-5-amino-4-(N-succinocarboxamide)-imidazole <=> Fumarate + 1-(5'-Phosphoribosyl)-5-amino-4-imidazolecarboxamide (R04559, EC 4.3.2.2). Catalysed by adenylosuccinate lyase: AWR27_19705.
- 1-(5'-Phosphoribosyl)-5-amino-4-imidazolecarboxamide <=> 1-(5'-Phosphoribosyl)-5-formamido-4-imidazolecarboxamide. 10-Formyltetrahydrofolate + 1-(5'-Phosphoribosyl)-5-amino-4-imidazolecarboxamide <=> Tetrahydrofolate + 1-(5'-Phosphoribosyl)-5-formamido-4-imidazolecarboxamide (R04560, EC 2.1.2.3). Catalysed by phosphoribosylaminoimidazolecarboxamide formyltransferase / IMP cyclohydrolase: AWR27_18545.
- (2S,3S)-3-Hydroxy-2-methylbutanoyl-CoA <=> 2-Methylacetoacetyl-CoA. (2S,3S)-3-Hydroxy-2-methylbutanoyl-CoA + NAD+ <=> 2-Methylacetoacetyl-CoA + NADH + H+ (R04203, EC 1.1.1.35). Catalysed by 3-hydroxyacyl-CoA dehydrogenase / enoyl-CoA hydratase / 3-hydroxybutyryl-CoA epimerase: AWR27_18415.
- (2S,3S)-3-Hydroxy-2-methylbutanoyl-CoA <=> 2-Methylbut-2-enoyl-CoA. (2S,3S)-3-Hydroxy-2-methylbutanoyl-CoA <=> 2-Methylbut-2-enoyl-CoA + H2O (R04204, EC 4.2.1.17). Catalysed by 3-hydroxyacyl-CoA dehydrogenase / enoyl-CoA hydratase / 3-hydroxybutyryl-CoA epimerase: AWR27_18415.
- 2-Octaprenyl-6-methoxy-1,4-benzoquinone <=> 2-Octaprenyl-3-methyl-6-methoxy-1,4-benzoquinone. 2-Octaprenyl-6-methoxy-1,4-benzoquinone + S-Adenosyl-L-methionine <=> 2-Octaprenyl-3-methyl-6-methoxy-1,4-benzoquinone + S-Adenosyl-L-homocysteine (R04990). Catalysed by demethylmenaquinone methyltransferase / 2-methoxy-6-polyprenyl-1,4-benzoquinol methylase: AWR27_00815.
- meso-2,3-Butanediol <=> (S)-Acetoin. meso-2,3-Butanediol + NAD+ <=> (S)-Acetoin + NADH + H+ (R10504, EC 1.1.1.-). Catalysed by (R,R)-butanediol dehydrogenase / meso-butanediol dehydrogenase / diacetyl reductase: AWR27_16140.
- UDP-glucose <=> D-Glucose 1-phosphate. UTP + D-Glucose 1-phosphate <=> Diphosphate + UDP-glucose (R00289, EC 2.7.7.9). Catalysed by UTP--glucose-1-phosphate uridylyltransferase: AWR27_11755.
- UDP-glucose <=> Amylose. UDP-glucose + Amylose <=> UDP + Amylose (R00292, EC 2.4.1.11). Catalysed by glycogen synthase: AWR27_22520.
- D-Fructose <=> D-Fructose 6-phosphate. ATP + D-Fructose <=> ADP + D-Fructose 6-phosphate (R00760, EC 2.7.1.4). Catalysed by fructokinase: AWR27_09330, AWR27_12590, AWR27_14630.
- Prephytoene diphosphate <=> all-trans-Phytoene + Diphosphate (R07270, EC 2.5.1.32). Catalysed by 15-cis-phytoene synthase: AWR27_21190.
- Enzyme N6-(dihydrolipoyl)lysine + NAD+ <=> Enzyme N6-(lipoyl)lysine + NADH + H+ (R07618, EC 1.8.1.4). Catalysed by dihydrolipoyl dehydrogenase: AWR27_23475, AWR27_24485.

Other genes on the map:
- AWR27_22085: phosphate acyltransferase [K03621; EC 2.3.1.274]
- AWR27_10080: acyltransferase [K12251; EC 3.5.1.53]
- AWR27_11465: hypothetical protein [K21162]
- AWR27_11905: hypothetical protein [K21162]
- AWR27_12145: hypothetical protein [K21162]
- AWR27_12155: RNA-binding protein [K21162]
- AWR27_19265: RNA-binding protein [K21162]
- AWR27_19270: RNA-binding protein [K21162]

This pathway is Biosynthesis of secondary metabolites - Spirosoma montaniterrae.
KEGG pathway smon01110

Modules complete in this genome:
- Lysine biosynthesis, DAP aminotransferase pathway, aspartate => lysine (M00527)
- Tryptophan biosynthesis, chorismate => tryptophan (M00023)
- Histidine biosynthesis, PRPP => histidine (M00026)
- Threonine biosynthesis, aspartate => homoserine => threonine (M00018)
- Heme biosynthesis, plants and bacteria, glutamate => heme (M00121)
- Lycopene biosynthesis, geranylgeranyl-PP => lycopene (M00097)
- dTDP-L-Rha biosynthesis, Glc-1P => dTDP-L-Rha (M00793)
- Zeaxanthin biosynthesis, lycopene => beta-carotene => zeaxanthin (M01045)
